Pathway: Purine metabolism - Sulfitobacter sp. LC.270.F.C4
KEGG pathway slcz00230
Organism: Sulfitobacter sp. LC.270.F.C4 (Prokaryotes > Bacteria > Alphaproteobacteria > Sulfitobacter)
Projected from a reference pathway through KEGG orthologs, so not all of it need apply to this organism.
Only part of this genome's gene assignments is listed here.
Class: Metabolism > Nucleotide metabolism

Guanine ribonucleotide biosynthesis, IMP => GDP,GTP (module M00050, partly present):
1) IMP => Xanthosine 5'-phosphate. Reaction R01130.
2) Xanthosine 5'-phosphate => GMP. ATP + Xanthosine 5'-phosphate + Ammonia <=> AMP + Diphosphate + GMP (R01230, EC 6.3.5.2). Catalysed by GMP synthase (glutamine-hydrolysing): guaA (R1T45_12685). Alternatively: ATP + Xanthosine 5'-phosphate + L-Glutamine + H2O <=> AMP + Diphosphate + GMP + L-Glutamate (R01231, EC 6.3.5.2). Catalysed by GMP synthase (glutamine-hydrolysing): guaA.
3) GMP <=> GDP. Reaction R00332.
4) GDP <=> GTP. ATP + GDP <=> ADP + GTP (R00330, EC 2.7.4.6). Catalysed by nucleoside-diphosphate kinase: ndk (R1T45_14035).

Adenine ribonucleotide biosynthesis, IMP => ADP,ATP (module M00049, partly present):
1) IMP => N6-(1,2-Dicarboxyethyl)-AMP. Reaction R01135.
2) N6-(1,2-Dicarboxyethyl)-AMP => AMP. N6-(1,2-Dicarboxyethyl)-AMP <=> Fumarate + AMP (R01083, EC 4.3.2.2). Catalysed by adenylosuccinate lyase: purB (R1T45_15840).
3) AMP <=> ADP. Reaction R00127 or R00333.
4) ADP <=> ATP. ATP + NDP <=> ADP + Nucleoside triphosphate (R00331, EC 2.7.4.6). Catalysed by nucleoside-diphosphate kinase: ndk.

Further reactions:
5-Phospho-alpha-D-ribose 1-diphosphate + L-Glutamine => 5-Phosphoribosylamine. 5-Phosphoribosylamine + Diphosphate + L-Glutamate <=> L-Glutamine + 5-Phospho-alpha-D-ribose 1-diphosphate + H2O (R01072, EC 2.4.2.14). Catalysed by amidophosphoribosyltransferase: purF (R1T45_14770).
5'-Phosphoribosyl-N-formylglycinamide => 2-(Formamido)-N1-(5'-phosphoribosyl)acetamidine. ATP + 5'-Phosphoribosyl-N-formylglycinamide + L-Glutamine + H2O <=> ADP + Orthophosphate + 2-(Formamido)-N1-(5'-phosphoribosyl)acetamidine + L-Glutamate (R04463, EC 6.3.5.3). Catalysed by phosphoribosylformylglycinamidine synthase subunit PurS: purS (R1T45_13945); phosphoribosylformylglycinamidine synthase subunit PurQ / glutaminase: purQ (R1T45_13940); phosphoribosylformylglycinamidine synthase subunit PurL: purL (R1T45_14675).
2-(Formamido)-N1-(5'-phosphoribosyl)acetamidine => Aminoimidazole ribotide. ATP + 2-(Formamido)-N1-(5'-phosphoribosyl)acetamidine <=> ADP + Orthophosphate + Aminoimidazole ribotide (R04208, EC 6.3.3.1). Catalysed by phosphoribosylformylglycinamidine cyclo-ligase: purM (R1T45_14000).
1-(5-Phospho-D-ribosyl)-5-amino-4-imidazolecarboxylate <=> 1-(5'-Phosphoribosyl)-5-amino-4-(N-succinocarboxamide)-imidazole. ATP + 1-(5-Phospho-D-ribosyl)-5-amino-4-imidazolecarboxylate + L-Aspartate <=> ADP + Orthophosphate + 1-(5'-Phosphoribosyl)-5-amino-4-(N-succinocarboxamide)-imidazole (R04591, EC 6.3.2.6). Catalysed by phosphoribosylaminoimidazole-succinocarboxamide synthase: R1T45_13950.
1-(5'-Phosphoribosyl)-5-amino-4-(N-succinocarboxamide)-imidazole <=> 1-(5'-Phosphoribosyl)-5-amino-4-imidazolecarboxamide. 1-(5'-Phosphoribosyl)-5-amino-4-(N-succinocarboxamide)-imidazole <=> Fumarate + 1-(5'-Phosphoribosyl)-5-amino-4-imidazolecarboxamide (R04559, EC 4.3.2.2). Catalysed by adenylosuccinate lyase: purB.
Adenine => Hypoxanthine. Adenine + H2O <=> Hypoxanthine + Ammonia (R01244, EC 3.5.4.2). Catalysed by adenine deaminase: ade (R1T45_06465).
Hypoxanthine => IMP. IMP + Diphosphate <=> Hypoxanthine + 5-Phospho-alpha-D-ribose 1-diphosphate (R01132, EC 2.4.2.8). Catalysed by hypoxanthine phosphoribosyltransferase: hpt (R1T45_12740).
dADP <=> dATP. ATP + dADP <=> ADP + dATP (R01137, EC 2.7.4.6). Catalysed by nucleoside-diphosphate kinase: ndk.
Xanthine => Xanthosine 5'-phosphate. Xanthosine 5'-phosphate + Diphosphate <=> Xanthine + 5-Phospho-alpha-D-ribose 1-diphosphate (R02142, EC 2.4.2.22, 2.4.2.8). Catalysed by hypoxanthine phosphoribosyltransferase: hpt; xanthine phosphoribosyltransferase: gpt (R1T45_14535).
Urea => HCO3- + Ammonia. Urea + 2 H2O <=> HCO3- + 2 Ammonia (R13420, EC 3.5.1.5). Catalysed by urease subunit alpha: ureC (R1T45_02985).
ATP => AMP. ATP + H2O <=> AMP + Diphosphate (R00087, EC 3.6.1.9). Catalysed by nucleoside triphosphate diphosphatase: mazG (R1T45_14140).
Guanine => GMP. GMP + Diphosphate <=> Guanine + 5-Phospho-alpha-D-ribose 1-diphosphate (R01229, EC 2.4.2.22, 2.4.2.8). Catalysed by hypoxanthine phosphoribosyltransferase: hpt; xanthine phosphoribosyltransferase: gpt.
dGDP <=> dGTP. ATP + dGDP <=> ADP + dGTP (R01857, EC 2.7.4.6). Catalysed by nucleoside-diphosphate kinase: ndk.
N6-Succino-2-amino-2'-deoxyadenylate => dZMP. N6-Succino-2-amino-2'-deoxyadenylate <=> dZMP + Fumarate (R12851, EC 4.3.2.2). Catalysed by adenylosuccinate lyase: purB.
dZDP => dZTP. dZDP + ATP <=> dZTP + ADP (R12853, EC 2.7.4.6). Catalysed by nucleoside-diphosphate kinase: ndk.
GTP => GMP. GTP + H2O <=> GMP + Diphosphate (R00426, EC 3.6.1.9). Catalysed by nucleoside triphosphate diphosphatase: mazG.
IDP <=> ITP. ATP + IDP <=> ADP + ITP (R00722, EC 2.7.4.6). Catalysed by nucleoside-diphosphate kinase: ndk.
ITP => IMP. ITP + H2O <=> IMP + Diphosphate (R00720, EC 3.6.1.66, 3.6.1.8). Catalysed by nucleoside triphosphate diphosphatase: mazG.
dIDP <=> dITP. ATP + dIDP <=> ADP + dITP (R03530, EC 2.7.4.6). Catalysed by nucleoside-diphosphate kinase: ndk.

Modules complete in this genome:
De novo purine biosynthesis, PRPP + glutamine => IMP (M00048)
